One subsystem of AGORA2 Escherichia coli EC4203, a genome-scale metabolic model of Escherichia coli EC4203, version 2.01: 24 reactions and 21 genes.

1. S-Adenosyl-L-methionine:zymosterol C-methyltransferase
   S-Adenosyl-L-methionine + zymosterol <=> S-Adenosyl-L-homocysteine + Fecosterol + H+  (cytosol)
   Genes: ECEC4203_RS08525 or WP_000816232.1

2. S-Adenosyl-L-methionine: Cycloartenol Methyltransferase
   S-Adenosyl-L-methionine + Cycloartenol <=> 24-Methylenecycloartanol + S-Adenosyl-L-homocysteine + H+  (cytosol)
   Genes: ECEC4203_RS08525 or WP_000816232.1

3. S-Adenosyl-L-methionine:cytochrome-c-L-lysine N6-methyltransferase
   Protein N6,N6-dimethyl-L-lysine + S-Adenosyl-L-methionine <=> Protein N6,N6,N6-trimethyl-L-lysine + S-Adenosyl-L-homocysteine  (cytosol)
   Genes: ECEC4203_RS11585

4. S-Adenosyl-L-methionine:calmodulin-L-lysine N6-methyltransferase
   S-Adenosyl-L-methionine + Calmodulin L-lysine <=> S-Adenosyl-L-homocysteine + Calmodulin N6-methyl-L-lysine + H+  (cytosol)
   Genes: ECEC4203_RS11585

5. S-adenosyl-L-methionine:16-methoxy-2,3-dihydro-3-hydroxytabersonine N-methyltransferase
   16-Methoxy-2,3-dihydro-3-hydroxytabersonine + S-Adenosyl-L-methionine <=> S-Adenosyl-L-homocysteine + Deacetoxyvindoline + H+  (cytosol)
   Genes: ECEC4203_RS24925 or WP_000805473.1

6. S-Adenosyl-L-methionine:5,7,4-trihydroxyflavone 4-O-methyltransferase
   S-Adenosyl-L-methionine + Apigenin <=> Acacetin + S-Adenosyl-L-homocysteine + H+  (cytosol)
   Genes: ECEC4203_RS15220 or WP_000098902.1

7. hydroxycinnamoyl-CoA:anthocyanidin 3,5-diglucoside 5-O-glucoside-6-O-hydroxycinnamoyltransferase
   Caffeoyl-CoA + Pelargonidin 3,5-di-beta-D-glucoside <=> CoA + H+ + Pelargonidin 3-glucoside 5-caffeoylglucoside  (cytosol)
   Genes: ECEC4203_RS03820

8. hydroxycinnamoyl-CoA:anthocyanidin 3,5-diglucoside 5-O-glucoside-6-O-hydroxycinnamoyltransferase
   Caffeoyl-CoA + Delphinidin 3,5-diglucoside <=> CoA + Delphinidin 3-glucoside 5-caffoyl-glucoside + H+  (cytosol)
   Genes: ECEC4203_RS03820

9. hydroxycinnamoyl-CoA:anthocyanidin 3,5-diglucoside 5-O-glucoside-6-O-hydroxycinnamoyltransferase
   4-coumaroyl-CoA(4-) + Pelargonidin 3,5-di-beta-D-glucoside <=> Pelargonidin 3-O-beta-D-glucoside 5-O-(6-coumaroyl-beta-D-glucoside) + CoA  (cytosol)
   Genes: ECEC4203_RS03820

10. hydroxycinnamoyl-CoA:anthocyanidin 3,5-diglucoside 5-O-glucoside-6-O-hydroxycinnamoyltransferase
   4-coumaroyl-CoA(4-) + Delphinidin 3,5-diglucoside <=> Delphinidin 3-O-beta-D-glucoside 5-O-(6-coumaroyl-beta-D-glucoside) + CoA  (cytosol)
   Genes: ECEC4203_RS03820

11. hydroxycinnamoyl-CoA:anthocyanidin 3,5-diglucoside 5-O-glucoside-6-O-hydroxycinnamoyltransferase
   Caffeoyl-CoA + Cyanin <=> Cyanidin 3-glucoside 5-caffeoylglucoside + CoA + H+  (cytosol)
   Genes: ECEC4203_RS03820

12. hydroxycinnamoyl-CoA:anthocyanidin 3,5-diglucoside 5-O-glucoside-6-O-hydroxycinnamoyltransferase
   4-coumaroyl-CoA(4-) + Cyanin <=> Cyanidin 3-O-beta-D-glucoside 5-O-(6-coumaroyl-beta-D-glucoside) + CoA  (cytosol)
   Genes: ECEC4203_RS03820

13. Kievitone-hydrate hydro-lyase
   Kievitone hydrate <=> H2O + Kievitone  (cytosol)
   Genes: ECEC4203_RS17125

14. 4-Methylumbelliferyl-acetate acylhydrolase
   4-Methylumbelliferyl acetate + H2O <=> Acetate + H+ + Hymecromone  (cytosol)
   Genes: WP_000801803.1 or ECEC4203_RS23080

15. Malonyl-CoA:anthranilate N-malonyltransferase
   anthranilate + Malonyl-CoA <=> CoA + N-Malonylanthranilate  (cytosol)
   Genes: WP_001186649.1 or ECEC4203_RS24775

16. (R)-mandelate:NAD+ 2-oxidoreductase
   NAD+ + (R)-Mandelate <=> Benzoylformate + H+ + NADH  (cytosol)
   Genes: ECEC4203_RS05630 or WP_000799956.1

17. Orsellinate carboxy-lyase
   H+ + Orsellinate <=> CO2 + Orcinol  (cytosol)
   Genes: WP_000863205.1

18. quercetin:oxygen 2,3-oxidoreductase (decyclizing)
   O2 + Quercetin <=> 2-Protocatechoylphloroglucinolcarboxylate + carbon monoxide  (cytosol)
   Genes: WP_000639806.1

19. (R)-(+)-Citronellal:NAD+ Oxidoreductase
   H2O + NAD+ + (R)-(+)-Citronellal <=> Citronellate + 2 H+ + NADH  (cytosol)
   Genes: WP_000799956.1 or ECEC4203_RS05630

20. (S)-(-)-Citronellal:NAD+ Oxidoreductase
   H2O + NAD+ + (S)-3,7-Dimethyloct-6-enal <=> Citronellate + 2 H+ + NADH  (cytosol)
   Genes: WP_000799956.1 or ECEC4203_RS05630

21. thiomorpholine-3-carboxylate:NADP+ 5,6-oxidoreductase
   NADP+ + Thiomorpholine 3-carboxylate <=> 3,4-Dehydrothiomorpholine-3-carboxylate + H+ + NADPH  (cytosol)
   Genes: WP_001028088.1 or ECEC4203_RS20640

22. thiomorpholine-3-carboxylate:NAD+ 5,6-oxidoreductase
   NAD+ + Thiomorpholine 3-carboxylate <=> 3,4-Dehydrothiomorpholine-3-carboxylate + H+ + NADH  (cytosol)
   Genes: ECEC4203_RS20640 or WP_001028088.1

23. violaxanthin-neoxanthin isomerase (epoxide-opening)
   Violaxanthin <=> Neoxanthin  (cytosol)
   Genes: ECEC4203_RS00575 or ECEC4203_RS21800

24. violaxanthin-neoxanthin isomerase (epoxide-opening)
   9-cis-Neoxanthin <=> 9-cis-Violaxanthin  (cytosol)
   Genes: ECEC4203_RS00575 or ECEC4203_RS21800

Genes: ECEC4203_RS08525, WP_000816232.1, ECEC4203_RS11585, ECEC4203_RS03820, ECEC4203_RS17125, WP_000801803.1, ECEC4203_RS23080, WP_001186649.1, ECEC4203_RS24775, ECEC4203_RS24925, WP_000805473.1, ECEC4203_RS05630, WP_000799956.1, WP_000863205.1, WP_000639806.1, ECEC4203_RS15220, WP_000098902.1, WP_001028088.1, ECEC4203_RS20640, ECEC4203_RS00575, ECEC4203_RS21800

Subsystem: Flavonoid, isoflavonoid, and polyphenol metabolism